One subsystem of The Consensus Genome-Scale Metabolic Model of Yeast (hongzhonglu/digital_cell_course), a genome-scale metabolic model of Saccharomyces cerevisiae S288C: 41 reactions and 3 genes.

- diglyceride (1-16:0, 2-16:1) [endoplasmic reticulum membrane] <=> diglyceride (1-16:0, 2-16:1) [Golgi membrane]. diglyceride (1-16:0, 2-16:1) transport, ER membrane-Golgi membrane, no gene assigned.
- diglyceride (1-16:1, 2-16:1) [endoplasmic reticulum membrane] <=> diglyceride (1-16:1, 2-16:1) [Golgi membrane]. diglyceride (1-16:1, 2-16:1) transport, ER membrane-Golgi membrane, no gene assigned.
- diglyceride (1-18:0, 2-16:1) [endoplasmic reticulum membrane] <=> diglyceride (1-18:0, 2-16:1) [Golgi membrane]. diglyceride (1-18:0, 2-16:1) transport, ER membrane-Golgi membrane, no gene assigned.
- diglyceride (1-18:1, 2-16:1) [endoplasmic reticulum membrane] <=> diglyceride (1-18:1, 2-16:1) [Golgi membrane]. diglyceride (1-18:1, 2-16:1) transport, ER membrane-Golgi membrane, no gene assigned.
- diglyceride (1-16:0, 2-18:1) [endoplasmic reticulum membrane] <=> diglyceride (1-16:0, 2-18:1) [Golgi membrane]. diglyceride (1-16:0, 2-18:1) transport, ER membrane-Golgi membrane, no gene assigned.
- diglyceride (1-16:1, 2-18:1) [endoplasmic reticulum membrane] <=> diglyceride (1-16:1, 2-18:1) [Golgi membrane]. diglyceride (1-16:1, 2-18:1) transport, ER membrane-Golgi membrane, no gene assigned.
- diglyceride (1-18:0, 2-18:1) [endoplasmic reticulum membrane] <=> diglyceride (1-18:0, 2-18:1) [Golgi membrane]. diglyceride (1-18:0, 2-18:1) transport, ER membrane-Golgi membrane, no gene assigned.
- diglyceride (1-18:1, 2-18:1) [endoplasmic reticulum membrane] <=> diglyceride (1-18:1, 2-18:1) [Golgi membrane]. diglyceride (1-18:1, 2-18:1) transport, ER membrane-Golgi membrane, no gene assigned.
- phosphatidate (1-16:0, 2-16:1) [endoplasmic reticulum membrane] <=> phosphatidate (1-16:0, 2-16:1) [Golgi membrane]. phosphatidate (1-16:0, 2-16:1) transport, ER membrane-Golgi membrane, no gene assigned.
- phosphatidate (1-16:1, 2-16:1) [endoplasmic reticulum membrane] <=> phosphatidate (1-16:1, 2-16:1) [Golgi membrane]. phosphatidate (1-16:1, 2-16:1) transport, ER membrane-Golgi membrane, no gene assigned.
- phosphatidate (1-18:0, 2-16:1) [endoplasmic reticulum membrane] <=> phosphatidate (1-18:0, 2-16:1) [Golgi membrane]. phosphatidate (1-18:0, 2-16:1) transport, ER membrane-Golgi membrane, no gene assigned.
- phosphatidate (1-18:1, 2-16:1) [endoplasmic reticulum membrane] <=> phosphatidate (1-18:1, 2-16:1) [Golgi membrane]. phosphatidate (1-18:1, 2-16:1) transport, ER membrane-Golgi membrane, no gene assigned.
- phosphatidate (1-16:0, 2-18:1) [endoplasmic reticulum membrane] <=> phosphatidate (1-16:0, 2-18:1) [Golgi membrane]. phosphatidate (1-16:0, 2-18:1) transport, ER membrane-Golgi membrane, no gene assigned.
- phosphatidate (1-16:1, 2-18:1) [endoplasmic reticulum membrane] <=> phosphatidate (1-16:1, 2-18:1) [Golgi membrane]. phosphatidate (1-16:1, 2-18:1) transport, ER membrane-Golgi membrane, no gene assigned.
- phosphatidate (1-18:0, 2-18:1) [endoplasmic reticulum membrane] <=> phosphatidate (1-18:0, 2-18:1) [Golgi membrane]. phosphatidate (1-18:0, 2-18:1) transport, ER membrane-Golgi membrane, no gene assigned.
- phosphatidate (1-18:1, 2-18:1) [endoplasmic reticulum membrane] <=> phosphatidate (1-18:1, 2-18:1) [Golgi membrane]. phosphatidate (1-18:1, 2-18:1) transport, ER membrane-Golgi membrane, no gene assigned.
- 1-phosphatidyl-1D-myo-inositol (1-16:0, 2-16:1) [endoplasmic reticulum membrane] <=> 1-phosphatidyl-1D-myo-inositol (1-16:0, 2-16:1) [Golgi membrane]. 1-phosphatidyl-1D-myo-inositol (1-16:0, 2-16:1) transport, ER membrane-Golgi membrane, no gene assigned.
- 1-phosphatidyl-1D-myo-inositol (1-16:1, 2-16:1) [endoplasmic reticulum membrane] <=> 1-phosphatidyl-1D-myo-inositol (1-16:1, 2-16:1) [Golgi membrane]. 1-phosphatidyl-1D-myo-inositol (1-16:1, 2-16:1) transport, ER membrane-Golgi membrane, no gene assigned.
- 1-phosphatidyl-1D-myo-inositol (1-18:0, 2-16:1) [endoplasmic reticulum membrane] <=> 1-phosphatidyl-1D-myo-inositol (1-18:0, 2-16:1) [Golgi membrane]. 1-phosphatidyl-1D-myo-inositol (1-18:0, 2-16:1) transport, ER membrane-Golgi membrane, no gene assigned.
- 1-phosphatidyl-1D-myo-inositol (1-18:1, 2-16:1) [endoplasmic reticulum membrane] <=> 1-phosphatidyl-1D-myo-inositol (1-18:1, 2-16:1) [Golgi membrane]. 1-phosphatidyl-1D-myo-inositol (1-18:1, 2-16:1) transport, ER membrane-Golgi membrane, no gene assigned.
- 1-phosphatidyl-1D-myo-inositol (1-16:0, 2-18:1) [endoplasmic reticulum membrane] <=> 1-phosphatidyl-1D-myo-inositol (1-16:0, 2-18:1) [Golgi membrane]. 1-phosphatidyl-1D-myo-inositol (1-16:0, 2-18:1) transport, ER membrane-Golgi membrane, no gene assigned.
- 1-phosphatidyl-1D-myo-inositol (1-16:1, 2-18:1) [endoplasmic reticulum membrane] <=> 1-phosphatidyl-1D-myo-inositol (1-16:1, 2-18:1) [Golgi membrane]. 1-phosphatidyl-1D-myo-inositol (1-16:1, 2-18:1) transport, ER membrane-Golgi membrane, no gene assigned.
- 1-phosphatidyl-1D-myo-inositol (1-18:0, 2-18:1) [endoplasmic reticulum membrane] <=> 1-phosphatidyl-1D-myo-inositol (1-18:0, 2-18:1) [Golgi membrane]. 1-phosphatidyl-1D-myo-inositol (1-18:0, 2-18:1) transport, ER membrane-Golgi membrane, no gene assigned.
- 1-phosphatidyl-1D-myo-inositol (1-18:1, 2-18:1) [endoplasmic reticulum membrane] <=> 1-phosphatidyl-1D-myo-inositol (1-18:1, 2-18:1) [Golgi membrane]. 1-phosphatidyl-1D-myo-inositol (1-18:1, 2-18:1) transport, ER membrane-Golgi membrane, no gene assigned.
- phosphatidyl-L-serine (1-16:0, 2-16:1) [endoplasmic reticulum membrane] <=> phosphatidyl-L-serine (1-16:0, 2-16:1) [Golgi membrane]. phosphatidyl-L-serine (1-16:0, 2-16:1) transport, ER membrane-Golgi membrane, encoded by NEO1 or DNF3.
- phosphatidyl-L-serine (1-16:1, 2-16:1) [endoplasmic reticulum membrane] <=> phosphatidyl-L-serine (1-16:1, 2-16:1) [Golgi membrane]. phosphatidyl-L-serine (1-16:1, 2-16:1) transport, ER membrane-Golgi membrane, encoded by NEO1 or DNF3.
- phosphatidyl-L-serine (1-18:0, 2-16:1) [endoplasmic reticulum membrane] <=> phosphatidyl-L-serine (1-18:0, 2-16:1) [Golgi membrane]. phosphatidyl-L-serine (1-18:0, 2-16:1) transport, ER membrane-Golgi membrane, encoded by NEO1 or DNF3.
- phosphatidyl-L-serine (1-18:1, 2-16:1) [endoplasmic reticulum membrane] <=> phosphatidyl-L-serine (1-18:1, 2-16:1) [Golgi membrane]. phosphatidyl-L-serine (1-18:1, 2-16:1) transport, ER membrane-Golgi membrane, encoded by NEO1 or DNF3.
- phosphatidyl-L-serine (1-16:0, 2-18:1) [endoplasmic reticulum membrane] <=> phosphatidyl-L-serine (1-16:0, 2-18:1) [Golgi membrane]. phosphatidyl-L-serine (1-16:0, 2-18:1) transport, ER membrane-Golgi membrane, encoded by NEO1 or DNF3.
- phosphatidyl-L-serine (1-16:1, 2-18:1) [endoplasmic reticulum membrane] <=> phosphatidyl-L-serine (1-16:1, 2-18:1) [Golgi membrane]. phosphatidyl-L-serine (1-16:1, 2-18:1) transport, ER membrane-Golgi membrane, encoded by NEO1 or DNF3.
- phosphatidyl-L-serine (1-18:0, 2-18:1) [endoplasmic reticulum membrane] <=> phosphatidyl-L-serine (1-18:0, 2-18:1) [Golgi membrane]. phosphatidyl-L-serine (1-18:0, 2-18:1) transport, ER membrane-Golgi membrane, encoded by NEO1 or DNF3.
- phosphatidyl-L-serine (1-18:1, 2-18:1) [endoplasmic reticulum membrane] <=> phosphatidyl-L-serine (1-18:1, 2-18:1) [Golgi membrane]. phosphatidyl-L-serine (1-18:1, 2-18:1) transport, ER membrane-Golgi membrane, encoded by NEO1 or DNF3.
- phosphatidylethanolamine (1-16:0, 2-16:1) [Golgi membrane] <=> phosphatidylethanolamine (1-16:0, 2-16:1) [endoplasmic reticulum membrane]. phosphatidylethanolamine (1-16:0, 2-16:1) transport, Golgi membrane-ER membrane, encoded by DRS2.
- phosphatidylethanolamine (1-16:1, 2-16:1) [Golgi membrane] <=> phosphatidylethanolamine (1-16:1, 2-16:1) [endoplasmic reticulum membrane]. phosphatidylethanolamine (1-16:1, 2-16:1) transport, Golgi membrane-ER membrane, encoded by DRS2.
- phosphatidylethanolamine (1-18:0, 2-16:1) [Golgi membrane] <=> phosphatidylethanolamine (1-18:0, 2-16:1) [endoplasmic reticulum membrane]. phosphatidylethanolamine (1-18:0, 2-16:1) transport, Golgi membrane-ER membrane, encoded by DRS2.
- phosphatidylethanolamine (1-18:1, 2-16:1) [Golgi membrane] <=> phosphatidylethanolamine (1-18:1, 2-16:1) [endoplasmic reticulum membrane]. phosphatidylethanolamine (1-18:1, 2-16:1) transport, Golgi membrane-ER membrane, encoded by DRS2.
- phosphatidylethanolamine (1-16:0, 2-18:1) [Golgi membrane] <=> phosphatidylethanolamine (1-16:0, 2-18:1) [endoplasmic reticulum membrane]. phosphatidylethanolamine (1-16:0, 2-18:1) transport, Golgi membrane-ER membrane, encoded by DRS2.
- phosphatidylethanolamine (1-16:1, 2-18:1) [Golgi membrane] <=> phosphatidylethanolamine (1-16:1, 2-18:1) [endoplasmic reticulum membrane]. phosphatidylethanolamine (1-16:1, 2-18:1) transport, Golgi membrane-ER membrane, encoded by DRS2.
- phosphatidylethanolamine (1-18:0, 2-18:1) [Golgi membrane] <=> phosphatidylethanolamine (1-18:0, 2-18:1) [endoplasmic reticulum membrane]. phosphatidylethanolamine (1-18:0, 2-18:1) transport, Golgi membrane-ER membrane, encoded by DRS2.
- phosphatidylethanolamine (1-18:1, 2-18:1) [Golgi membrane] <=> phosphatidylethanolamine (1-18:1, 2-18:1) [endoplasmic reticulum membrane]. phosphatidylethanolamine (1-18:1, 2-18:1) transport, Golgi membrane-ER membrane, encoded by DRS2.
- H2O [endoplasmic reticulum membrane] + ATP [endoplasmic reticulum membrane] + phospholipid [endoplasmic reticulum membrane] => H+ [endoplasmic reticulum membrane] + phosphate [endoplasmic reticulum membrane] + phospholipid [Golgi membrane] + ADP [endoplasmic reticulum membrane]. Probable phospholipid-transporting ATPase DNF3 (EC 3.6.3.1) (Aminophospholipid translocase) (APT) (Phospholipid translocase) (PLT), encoded by DNF3. added after new annotation (PR #142)

Subsystem: Transport [erm, gm]